A KEGG organism pathway
Organism: Achromobacter sp. AONIH1 (Prokaryotes > Bacteria > Betaproteobacteria > Achromobacter)
Genes are placed on KEGG's reference pathway by orthology. The organism may not use every step.

## Reactions
* UDP-glucose <=> UDP-glucuronate. UDP-glucose + H2O + 2 NAD+ <=> UDP-glucuronate + 2 NADH + 2 H+ (R00286, EC 1.1.1.22). Catalysed by UDPglucose 6-dehydrogenase: C2U31_06110.
* D-Glucose 1-phosphate => UDP-glucose. UTP + D-Glucose 1-phosphate <=> Diphosphate + UDP-glucose (R00289, EC 2.7.7.9). Catalysed by UTP--glucose-1-phosphate uridylyltransferase: galU (C2U31_09830).
* D-Fructuronate <=> D-Mannonate. D-Mannonate + NAD+ <=> D-Fructuronate + NADH + H+ (R02454, EC 1.1.1.57). Catalysed by fructuronate reductase: C2U31_30285.
* D-Altronate => 2-Dehydro-3-deoxy-D-gluconate. D-Altronate <=> 2-Dehydro-3-deoxy-D-gluconate + H2O (R01540, EC 4.2.1.7). Catalysed by altronate dehydratase large subunit: C2U31_18950.
* D-Xylonate <=> 2-Dehydro-3-deoxy-D-xylonate. D-Xylonate <=> 2-Dehydro-3-deoxy-D-xylonate + H2O (R02429, EC 4.2.1.82). Catalysed by xylonate dehydratase: C2U31_24905.
* 2,5-Dioxopentanoate => 2-Oxoglutarate. 2,5-Dioxopentanoate + NAD+ + H2O <=> 2-Oxoglutarate + NADH + H+ (R11768, EC 1.2.1.-). Catalysed by alpha-ketoglutaric semialdehyde dehydrogenase: C2U31_20920, C2U31_09510.
* Pectate => 4-(4-Deoxy-alpha-D-gluc-4-enuronosyl)-D-galacturonate. Pectate <=> 4-(4-Deoxy-alpha-D-gluc-4-enuronosyl)-D-galacturonate + Pectate (R02361, EC 4.2.2.2). Catalysed by pectate lyase: C2U31_00765.
* D-Ribulose 5-phosphate <=> D-Xylulose 5-phosphate (R01529, EC 5.1.3.1). Catalysed by ribulose-phosphate 3-epimerase: C2U31_06755.
* D-Ribulose 1-phosphate <=> Glycerone phosphate + Glycolaldehyde (R12696, EC 4.1.2.17). Catalysed by L-fuculose-phosphate aldolase: C2U31_00685, C2U31_26965, C2U31_05820.

Name of this pathway: Pentose and glucuronate interconversions - Achromobacter sp. AONIH1
KEGG pathway achr00040
Class: Metabolism > Carbohydrate metabolism
